One subsystem of MAGs_co_1157 (ParkinsonLab/ChickenGIT_modeling), a genome-scale metabolic model of an organism or community that the file does not name: 3 reactions and 1 gene.

1. Deoxyguanosine:orthophosphate ribosyltransferase, EC 2.4.2.2, 2.4.2.4
   Phosphate + Deoxyguanosine <-> deoxyribose-1-phosphate + Guanine  (cytosol)
   Genes: MAGs_co_1157_fna11_34137_35429

2. deoxyuridine:orthophosphate 2-deoxy-D-ribosyltransferase, EC 2.4.2.2, 2.4.2.4
   Phosphate + Deoxyuridine <-> Uracil + deoxyribose-1-phosphate  (cytosol)
   Genes: MAGs_co_1157_fna11_34137_35429

3. Deoxyinosine:orthophosphate ribosyltransferase, EC 2.4.2.2, 2.4.2.4
   Phosphate + Deoxyinosine <-> HYXN + deoxyribose-1-phosphate  (cytosol)
   Genes: MAGs_co_1157_fna11_34137_35429

Subsystem: purine ribonucleosides degradation